# Nitrogen cycle - Gallibacterium salpingitidis
KEGG pathway gss01310
Organism: Gallibacterium salpingitidis (Prokaryotes > Bacteria > other Gammaproteobacteria > Gallibacterium)
Projected from a reference pathway through KEGG orthologs, so not all of it need apply to this organism.
Class: Pathway map

Dissimilatory nitrate reduction, nitrate => ammonia (module M00530, partly present):
Step 1: Nitrate => Nitrite. Nitrite + Acceptor + H2O <=> Nitrate + Reduced acceptor (R00798, EC 1.7.99.-). Catalysed by nitrate reductase (cytochrome): napA (NYR30_12015); nitrate reductase (cytochrome), electron transfer subunit: NYR30_12000. Alternatively: 2 Ferrocytochrome + Nitrate <=> 2 Ferricytochrome + Nitrite + H2O (R03071, EC 1.9.6.1). Catalysed by nitrate reductase (cytochrome): napA.
Step 2: Nitrite => Ammonia. Ammonia + 2 H2O + 6 Ferricytochrome c <=> Nitrite + 6 Ferrocytochrome c + 6 H+ (R05712, EC 1.7.2.2). Catalysed by nitrite reductase (cytochrome c-552): nrfA (NYR30_10075).

Further reactions:
  Nitric oxide => Nitrous oxide. 2 Nitric oxide + 2 Ferrocytochrome c + 2 H+ <=> Nitrous oxide + 2 Ferricytochrome c + H2O (R00294, EC 1.7.2.5). Catalysed by nitric oxide reductase subunit B: NYR30_00530.
